16bestgem Ectocarpus sp7: NAD salvage pathway II (PNC IV cycle)
Organism: Ectocarpus
3 reactions and 7 genes.

1. ATP:nicotinamide-nucleotide adenylyltransferase
   β-nicotinate D-ribonucleotide + ATP + H+ => nicotinate adenine dinucleotide + diphosphate  (cytosol)
   Genes: (Ec_07_004950_1) or (Ec_12_002450_1 and Ec_12_002470_2) or (Ec_10_001940_1) or (Ec_21_002030_1 and Ec_21_002030_2)

2. Deamido-NAD+:L-glutamine amido-ligase (AMP-forming)
   ATP + nicotinate adenine dinucleotide + L-glutamine + H2O => H+ + L-glutamate + AMP + diphosphate + NAD+  (cytosol)
   Genes: Ec_14_000810_1

3. NAD+ synthase
   ammonium + ATP + nicotinate adenine dinucleotide => H+ + AMP + diphosphate + NAD+  (cytosol)
   Genes: Ec_14_000810_1